Thiamine metabolism in Staphylococcus aureus subsp aureus CIGC345D
Subsystem of AGORA2 Staphylococcus aureus subsp aureus CIGC345D, a genome-scale metabolic model of Staphylococcus aureus subsp aureus CIGC345D, version 2.01. It holds 9 reactions and 9 genes.

1. tRNA uracil 4-sulfurtransferase
   Adenylyl-[ThiS protein] + S-sulfanylcysteine-[IscS protein] + Nicotinamide adenine dinucleotide phosphate - reduced <=> AMP + HS-[IscS protein] + Nicotinamide adenine dinucleotide phosphate + Thiocarboxy-[ThiS protein]  (cytosol)
   Genes: 931457.3.2133_21.peg

2. thiazole phosphate synthesis
   ATP + L-cysteine + 1-deoxy-D-xylulose 5-phosphate + L-tyrosine => 4-Hydroxy-benzyl alcohol + 4-Methyl-5-(2-phosphoethyl)-thiazole + L-alanine + AMP + Carbon dioxide + Water + proton + Diphosphate  (cytosol)
   Genes: unknown genes and DH57_RS14185

3. thiamine-phosphate diphosphorylase, EC 2.5.1.3
   2-Methyl-4-amino-5-hydroxymethylpyrimidine diphosphate + 4-Methyl-5-(2-phosphoethyl)-thiazole + proton => Diphosphate + Thiamin monophosphate  (cytosol)
   Genes: DH57_RS16555

4. Thiamine-phosphate diphosphorylase
   2-Methyl-4-amino-5-hydroxymethylpyrimidine diphosphate + 4-Methyl-5-[2-(phosphonooxy)ethyl]-1,3-thiazole-2-carboxylate + 2 proton <=> Carbon dioxide + Diphosphate + Thiamin monophosphate  (cytosol)
   Genes: 931457.3.2498_5.peg

5. Thiamin Pyrophosphokinase (Ec 2.7.6.2)
   ATP + Thiamin => AMP + proton + Thiamine diphosphate  (cytosol)
   Genes: DH57_RS12220

6. thiaminase, EC 3.5.99.2
   Water + Thiamin => 4-Amino-5-hydroxymethyl-2-methylpyrimidine + 4-Methyl-5-(2-hydroxyethyl)-thiazole + proton  (cytosol)
   Genes: DH57_RS16570

7. hydroxymethylpyrimidine kinase (ATP), EC 2.7.1.49
   4-Amino-5-hydroxymethyl-2-methylpyrimidine + ATP => 4-Amino-2-methyl-5-phosphomethylpyrimidine + ADP + proton  (cytosol)
   Genes: DH57_RS16565

8. phosphomethylpyrimidine kinase, EC 2.7.4.7
   4-Amino-2-methyl-5-phosphomethylpyrimidine + ATP => 2-Methyl-4-amino-5-hydroxymethylpyrimidine diphosphate + ADP  (cytosol)
   Genes: 931457.3.2500_18.peg

9. hydroxyethylthiazole kinase, EC 2.7.1.50
   4-Methyl-5-(2-hydroxyethyl)-thiazole + ATP => 4-Methyl-5-(2-phosphoethyl)-thiazole + ADP + proton  (cytosol)
   Genes: DH57_RS16560

Genes: DH57_RS16560, DH57_RS16565, 931457.3.2500_18.peg, 931457.3.2133_21.peg, DH57_RS14185, DH57_RS12220, DH57_RS16570, DH57_RS16555, 931457.3.2498_5.peg